# De Novo Triacylglycerol Biosynthesis TG(a-25:0/14:0/i-16:0) (SMP0107015, PW108056)

Organism: Rattus norvegicus
Category: Metabolic

## Reactions
1. NADH + Dihydroxyacetone phosphate + Hydrogen Ion => NAD + Glycerol 3-phosphate; enzyme: Glycerol-3-phosphate dehydrogenase [NAD(+)], cytoplasmic (Gpd1l)
2. Anteisopentacosanoyl-CoA + Glycerol 3-phosphate => Coenzyme A + LPA(a-25:0/0:0); enzyme: Glycerol-3-phosphate acyltransferase 2, mitochondrial (Gpat2)
3. Transport: LPA(a-25:0/0:0) [Mitochondrial Outer Membrane] => LPA(a-25:0/0:0) [Endoplasmic Reticulum Membrane]
4. LPA(a-25:0/0:0) + Tetradecanoyl-CoA => Coenzyme A + PA(a-25:0/14:0); enzyme: 1-acylglycerol-3-phosphate O-acyltransferase 1
5. Water + PA(a-25:0/14:0) => DG(a-25:0/14:0/0:0) + Phosphate; enzyme: Lipin 2
6. Isohexadecanoyl-CoA + DG(a-25:0/14:0/0:0) => TG(a-25:0/14:0/i-16:0) + Coenzyme A; enzyme: Diacylglycerol O-acyltransferase (Dgat1)

## Linked pathways
Glycolysis via Dihydroxyacetone phosphate

## Proteins
Glycerol-3-phosphate dehydrogenase [NAD(+)] (Gpd1l, D3ZAP9); Glycerol-3-phosphate acyltransferase 2, mitochondrial (Gpat2, D3ZI76); 1-acylglycerol-3-phosphate O-acyltransferase 1; Lipin 2; Diacylglycerol O-acyltransferase 1 (Dgat1, Q9ERM3)

## Metabolites
Anteisopentacosanoyl-CoA; Coenzyme A; DG(a-25:0/14:0/0:0); Dihydroxyacetone phosphate; Glycerol 3-phosphate; Hydrogen Ion; Isohexadecanoyl-CoA; LPA(a-25:0/0:0); NAD; NADH; PA(a-25:0/14:0); Phosphate; TG(a-25:0/14:0/i-16:0); Tetradecanoyl-CoA; Water

## Summary
A triglyceride (TG, triacylglycerol, TAG, or triacylglyceride) is an ester derived from glycerol and three fatty acids. Triglycerides are the main constituents of body fat in humans and other animals, as well as vegetable fat. They are also present in the blood to enable the bidirectional transference of adipose fat and blood glucose from the liver, and are a major component of human skin oils (Wikipedia). De novo biosynthesis of triglycerides is also known as the phosphatidic acid pathway, and it is mainly associated with the liver and adipose tissue. All membrane-localized enzymes are coloured dark green in the image. First, dihydroxyacetone phosphate (or glycerone phosphate) from glycolysis is used by the cytosolic enzyme glycerol-3-phosphate dehydrogenase [NAD(+)] to synthesize sn-glycerol 3-phosphate. Second, the mitochondrial outer membrane enzyme glycerol-3-phosphate acyltransferase esterifies an acyl-group to the sn-1 position of sn-glycerol 3-phosphate to form 1-acyl-sn-glycerol 3-phosphate (lysophosphatidic acid or LPA). The next three steps are localized to the endoplasmic reticulum membrane. The enzyme 1-acyl-sn-glycerol-3-phosphate acyltransferase converts LPA into phosphatidic acid (1,2-diacyl-sn-glycerol 3-phosphate) by esterifying an acyl-group to the sn-2 position of the glycerol backbone. Next, magnesium-dependent phosphatidate phosphatase catalyzes the conversion of phosphatidic acid into diacylglycerol. Last, the enzyme diacylglycerol O-acyltransferase synthesizes triacylglycerol from diacylglycerol and a fatty acyl-CoA.